pinoresinol degradation in an organism or community that the file does not name
Subsystem of ccme_p (ZOROLOLO/Chroococcidiopsis_GEM), a genome-scale metabolic model of an organism or community that the file does not name. It holds 6 reactions and 3 genes.

1. 3-oxoadipate:NAD+ oxidoreductase, EC 1.3.1.32
   H+ + NADH + Maleylacetate → NAD + 3-Oxoadipate  (cytosol)
   Genes: NZ_CP083761_1_3811 or NZ_CP083761_1_3982 or NZ_CP083761_1_847
   KEGG R02988; MetaNetX MNXR107871

2. 3-oxoadipate:NADP+ oxidoreductase, EC 1.3.1.32
   H+ + NADPH + Maleylacetate → NADP + 3-Oxoadipate  (cytosol)
   Genes: NZ_CP083761_1_3811 or NZ_CP083761_1_3982 or NZ_CP083761_1_847
   KEGG R02989; MetaNetX MNXR107872

3. vanillin:NAD oxidoreductase, EC 1.2.1.67
   H2O + NAD + Vanillin → 2 H+ + NADH + Vanillate  (cytosol)
   Genes: NZ_CP083761_1_3811 or NZ_CP083761_1_3982
   KEGG R05699; MetaNetX MNXR105208

4. G6PDH1, EC 1.2.1.64
   NAD + D-glucose-6-phosphate → H+ + NADH + 6-phospho-D-glucono-1-5-lactone  (cytosol)
   Genes: NZ_CP083761_1_3811 or NZ_CP083761_1_3982
   KEGG R10520; MetaNetX MNXR99906

5. Vanillin: NAD oxidoreductase (34dhbald), EC 1.2.1.67
   H2O + NAD + Protocatechualdehyde ⇌ H+ + NADH + Protocatechuate  (cytosol)
   Genes: NZ_CP083761_1_3811 or NZ_CP083761_1_3982

6. maleylacetate reductase, EC 1.3.1.32
   H+ + NADH + 5-Methylmaleylacetate → NAD + 2-Methyl-3-oxoadipate  (cytosol)
   Genes: NZ_CP083761_1_3811 or NZ_CP083761_1_3982 or NZ_CP083761_1_847

Genes: NZ_CP083761_1_3811, NZ_CP083761_1_3982, NZ_CP083761_1_847